# Cardiolipin Biosynthesis CL(11:0/15:0/18:0/19:0) (PW260572)

Organism: Mus musculus
Category: Metabolic
Propagated by homology from PW186072

## Summary
Cardiolipin (CL) is an important component of the inner mitochondrial membrane where it constitutes about 20% of the total lipid composition. It is essential for the optimal function of numerous enzymes that are involved in mitochondrial energy metabolism (Wikipedia). Cardiolipin biosynthesis occurs mainly in the mitochondria, but there also exists an alternative synthesis route for CDP-diacylglycerol that takes place in the endoplasmic reticulum. This second route may supplement this pathway. All membrane-localized enzymes are coloured dark green in the image. First, dihydroxyacetone phosphate (or glycerone phosphate) from glycolysis is used by the cytosolic enzyme glycerol-3-phosphate dehydrogenase [NAD(+)] to synthesize sn-glycerol 3-phosphate. Second, the mitochondrial outer membrane enzyme glycerol-3-phosphate acyltransferase esterifies an acyl-group to the sn-1 position of sn-glycerol 3-phosphate to form 1-acyl-sn-glycerol 3-phosphate (lysophosphatidic acid or LPA). Third, the enzyme 1-acyl-sn-glycerol-3-phosphate acyltransferase converts LPA into phosphatidic acid (PA or 1,2-diacyl-sn-glycerol 3-phosphate) by esterifying an acyl-group to the sn-2 position of the glycerol backbone. PA is then transferred to the inner mitochondrial membrane to continue cardiolipin synthesis. Fourth, magnesium-dependent phosphatidate cytidylyltransferase catalyzes the conversion of PA into CDP-diacylglycerol. Fifth, CDP-diacylglycerol--glycerol-3-phosphate 3-phosphatidyltransferase synthesizes phosphatidylglycerophosphate (PGP). Sixth, phosphatidylglycerophosphatase and protein-tyrosine phosphatase dephosphorylates PGP to form phosphatidylglycerol (PG). Last, cardiolipin synthase catalyzes the synthesis of cardiolipin by transferring a phosphatidyl group from a second CDP-diacylglycerol to PG. It requires a divalent metal cation cofactor.